Organism: Pseudomonas aeruginosa
Category: Metabolite Pathway / Metabolic
Propagated by homology from SMP0001969

## Steps
1. Dihydroxyacetone phosphate + Hydrogen Ion + NADPH => NADP + Glycerol 3-phosphate; enzyme: glycerol-3-phosphate dehydrogenase (aerobic); EC 1.1.1.94
2. Palmitoleyl-CoA + Glycerol 3-phosphate => Coenzyme A + LPA(16:1(9Z)/0:0); enzyme: Glycerol-3-phosphate acyltransferase (plsB)
3. LPA(16:1(9Z)/0:0) + Lauroyl-CoA => Coenzyme A + PA(16:1(9Z)/12:0)
4. Cytidine triphosphate + Hydrogen Ion + PA(16:1(9Z)/12:0) => Pyrophosphate + CDP-DG(16:1(9Z)/12:0)
5. L-Serine + CDP-DG(16:1(9Z)/12:0) => Cytidine monophosphate + PS(16:1(9Z)/12:0) + Hydrogen Ion
6. PS(16:1(9Z)/12:0) + Hydrogen Ion => PE(16:1(9Z)/12:0) + Carbon dioxide; enzyme: Phosphatidylserine decarboxylase proenzyme (psd)
7. LPA(16:1(9Z)/0:0) + acyl-[acp] => a holo-[acyl-carrier protein] + PA(16:1(9Z)/12:0); EC 2.3.1.51
8. acyl-[acp] + Glycerol 3-phosphate => a holo-[acyl-carrier protein] + LPA(16:1(9Z)/0:0); enzyme: Glycerol-3-phosphate acyltransferase (plsB); EC 2.3.1.15
9. CDP-DG(12:0/12:0) + Glycerol 3-phosphate => Cytidine monophosphate + PGP(12:0/12:0) + Hydrogen Ion; EC 2.7.8.5
10. Water + PGP(12:0/12:0) => PG(12:0/12:0) + Phosphate; enzyme: phosphatidylglycerophosphatase
11. PG(12:0/12:0) + PG(16:1(9Z)/12:0) => Glycerol + CL(16:1(9Z)/12:0/12:0/12:0); enzyme: cardiolipin synthase (clsA); EC 2.7.8.-
12. PG(12:0/12:0) + PE(16:1(9Z)/12:0) => Ethanolamine + CL(16:1(9Z)/12:0/12:0/12:0)

## Linked pathways
Glycolysis and Pyruvate Dehydrogenase (SMP0000807) via Dihydroxyacetone phosphate

## Proteins
Cardiolipin synthase A (clsA, B7V5T6); acyl-[acp]; Phosphatidylserine decarboxylase proenzyme (psd, A6VD70); Glycerol-3-phosphate acyltransferase (plsB, B7V2U0)

## Metabolites
CDP-DG(12:0/12:0); CDP-DG(16:1(9Z)/12:0); CL(16:1(9Z)/12:0/12:0/12:0); Carbon dioxide; Coenzyme A; Cytidine monophosphate; Cytidine triphosphate; Dihydroxyacetone phosphate; Ethanolamine; Glycerol; Glycerol 3-phosphate; Hydrogen Ion; L-Serine; LPA(16:1(9Z)/0:0); Lauroyl-CoA; NADP; NADPH; PA(16:1(9Z)/12:0); PE(16:1(9Z)/12:0); PG(12:0/12:0); PG(16:1(9Z)/12:0); PGP(12:0/12:0); PS(16:1(9Z)/12:0); Palmitoleyl-CoA; Phosphate; Pyrophosphate; Water; a holo-[acyl-carrier protein]

## Summary
Phospholipids are membrane components in P. aeruginosa. All phospholipids contain sn-glycerol-3-phosphate esterified with fatty acids at the sn-1 and sn-2 positions. The reaction starts from a glycerone phosphate (dihydroxyacetone phosphate) produced in glycolysis. The glycerone phosphate is transformed into an sn-glycerol 3-phosphate (glycerol 3 phosphate) by NADPH-driven glycerol-3-phosphate dehydrogenase. sn-Glycerol 3-phosphate is transformed to a 1-acyl-sn-glycerol 3-phosphate (lysophosphatidic acid). This can be achieved by an sn-glycerol-3-phosphate acyltransferase that interacts either with a long-chain acyl-CoA or with an acyl-[acp]. The 1-acyl-sn-glycerol 3-phosphate is transformed into a 1,2-diacyl-sn-glycerol 3-phosphate (phosphatidic acid) through a 1-acylglycerol-3-phosphate O-acyltransferase. This compound is then converted into a CPD-diacylglycerol through a CTP phosphatidate cytididyltransferase. CPD-diacylglycerol can be transformed either into an L-1-phosphatidylserine or an L-1-phosphatidylglycerol-phosphate through a phosphatidylserine synthase or a phosphatidylglycerophosphate synthase, respectively. The L-1-phosphatidylserine transforms into L-1-phosphatidylethanolamine through a phosphatidylserine decarboxylase. On the other hand, L-1-phosphatidylglycerol-phosphate gets transformed into an L-1-phosphatidyl-glycerol through a phosphatidylglycerophosphatase. These 2 products combine to produce a cardiolipin and an ethanolamine. The L-1 phosphatidyl-glycerol can also interact with cardiolipin synthase resulting in a glycerol and a cardiolipin.

## References
PMID 17038190, PMID 28767643, PMID 8654980, PMID 10984043, PMID 19047519

Pathway: Phospholipid Biosynthesis CL(16:1(9Z)/12:0/12:0/12:0) (SMP0122158, PW123466)